Cholesterol biosynthesis 3 (Kandustch-Russell pathway) in Homo sapiens
Subsystem of blankName (saracardoso/Metabolic_Models), a genome-scale metabolic model of Homo sapiens. It holds 16 reactions and 9 genes.

1. MAR01535, EC 1.3.1.72
   H+ + lanosterol + NADPH -> 24,25-dihydrolanosterol + NADP+  (cytosol)
   Genes: DHCR24

2. MAR01536, EC 1.14.13.70
   24,25-dihydrolanosterol + H+ + NADPH + O2 -> 4,4-dimethyl-14alpha-hydroxymethyl-5alpha-cholesta-8-en-3beta-ol + H2O + NADP+  (cytosol)
   Genes: CYP51A1

3. MAR01538, EC 1.14.13.70
   4,4-dimethyl-14alpha-hydroxymethyl-5alpha-cholesta-8-en-3beta-ol + H+ + NADPH + O2 -> 4,4-dimethyl-14alpha-formyl-5alpha-cholesta-8-en-3beta-ol + 2 H2O + NADP+  (cytosol)
   Genes: CYP51A1

4. MAR01539, EC 1.14.13.70
   4,4-dimethyl-14alpha-formyl-5alpha-cholesta-8-en-3beta-ol + NADPH + O2 -> 4,4-dimethyl-5alpha-cholesta-8,14-dien-3-beta-ol + formate + H2O + NADP+  (cytosol)
   Genes: CYP51A1

5. MAR01540, EC 1.3.1.70
   4,4-dimethyl-5alpha-cholesta-8,14-dien-3-beta-ol + H+ + NADPH -> 4,4-dimethyl-5alpha-cholesta-8-en-3-beta-ol + NADP+  (cytosol)
   Genes: LBR or TM7SF2
   Evidence: PMID 11111101

6. MAR01543, EC 1.14.13.72
   4,4-dimethyl-5alpha-cholesta-8-en-3-beta-ol + H+ + NADPH + O2 -> 4alpha-hydroxymethyl-4beta-methyl-5alpha-cholesta-8-en-3beta-ol + H2O + NADP+  (cytosol)
   Genes: MSMO1 or FAXDC2

7. MAR01544, EC 1.14.13.72
   4alpha-hydroxymethyl-4beta-methyl-5alpha-cholesta-8-en-3beta-ol + H+ + NADPH + O2 -> 4alpha-formyl-4beta-methyl-5alpha-cholesta-8-en-3beta-ol + 2 H2O + NADP+  (cytosol)
   Genes: MSMO1 or FAXDC2

8. MAR01545, EC 1.14.13.72
   4alpha-formyl-4beta-methyl-5alpha-cholesta-8-en-3beta-ol + H+ + NADPH + O2 -> 4alpha-carboxy-4beta-methyl-5alpha-cholesta-8-en-3beta-ol + H2O + NADP+  (cytosol)
   Genes: MSMO1 or FAXDC2

9. MAR01546, EC 1.1.1.170
   4alpha-carboxy-4beta-methyl-5alpha-cholesta-8-en-3beta-ol + NADP+ -> 4alpha-methyl-5alpha-cholesta-8-en-3-one + CO2 + H+ + NADPH  (cytosol)
   Genes: NSDHL

10. MAR01547, EC 1.1.1.270
   4alpha-methyl-5alpha-cholesta-8-en-3-one + H+ + NADPH -> 4alpha-methyl-cholesta-8-enol + NADP+  (cytosol)
   Genes: HSD17B7

11. MAR01548, EC 1.14.13.72
   4alpha-methyl-cholesta-8-enol + H+ + NADPH + O2 -> 4alpha-hydroxymethyl-5alpha-cholesta-8-en-3beta-ol + H2O + NADP+  (cytosol)
   Genes: MSMO1 or FAXDC2

12. MAR01549, EC 1.14.13.72
   4alpha-hydroxymethyl-5alpha-cholesta-8-en-3beta-ol + H+ + NADPH + O2 -> 4alpha-formyl-5alpha-cholesta-8-en-3beta-ol + 2 H2O + NADP+  (cytosol)
   Genes: MSMO1 or FAXDC2

13. MAR01550, EC 1.14.13.72
   4alpha-formyl-5alpha-cholesta-8-en-3beta-ol + H+ + NADPH + O2 -> 4alpha-carboxy-5alpha-cholesta-8-en-3beta-ol + H2O + NADP+  (cytosol)
   Genes: MSMO1 or FAXDC2

14. MAR01551, EC 1.1.1.170
   4alpha-carboxy-5alpha-cholesta-8-en-3beta-ol + NADP+ -> 5alpha-cholesta-8-en-3-one + CO2 + H+ + NADPH  (cytosol)
   Genes: NSDHL

15. MAR01552, EC 1.1.1.270
   5alpha-cholesta-8-en-3-one + H+ + NADPH -> cholestenol + NADP+  (cytosol)
   Genes: HSD17B7

16. MAR01553, EC 5.3.3.5
   cholestenol -> lathosterol  (cytosol)
   Genes: EBP
   Evidence: PMID 11111101, 12133002, 4475632, 5810070